One subsystem of filtered-Reactions.tbl (DriesClose/Validation-PaRMMoSaHN), a genome-scale metabolic model of an organism or community that the file does not name: 78 reactions and 7 genes.

- CoA + 3-Oxoadipyl-CoA → Acetyl-CoA + Succinyl-CoA in the cytosol. Succinyl-CoA:acetyl-CoA C-acyltransferase (EC 2.3.1.9, 2.3.1.16), encoded by EGBHEG_13825 or EGBHEG_24725.
- 2 Acetyl-CoA ⇌ CoA + Acetoacetyl-CoA in the cytosol. Acetyl-CoA:acetyl-CoA C-acetyltransferase (EC 2.3.1.16, 2.3.1.9), encoded by EGBHEG_13825 or EGBHEG_24725.
- NAD + (S)-3-Hydroxybutyryl-CoA ⇌ H+ + NADH + Acetoacetyl-CoA in the cytosol. (S)-3-Hydroxybutanoyl-CoA:NAD+ oxidoreductase (EC 1.1.1.35), encoded by EGBHEG_23535.
- Acetyl-CoA + Propionyl-CoA ⇌ CoA + 2-Methylacetoacetyl-CoA in the cytosol. acetyl-CoA:propanoyl-CoA 2-C-acetyltransferase (EC 2.3.1.9, 2.3.1.16), encoded by EGBHEG_13825 or EGBHEG_24725.
- Acetyl-CoA + Butyryl-CoA ⇌ CoA + 3-Oxohexanoyl-CoA in the cytosol. butanoyl-CoA:acetyl-CoA C-butanoyltransferase (EC 2.3.1.9, 2.3.1.16), encoded by EGBHEG_13825 or EGBHEG_24725.
- NAD + (S)-Hydroxyhexanoyl-CoA ⇌ H+ + NADH + 3-Oxohexanoyl-CoA in the cytosol. (S)-Hydroxyhexanoyl-CoA:NAD+ oxidoreductase (EC 1.1.1.35), encoded by EGBHEG_23535.
- Acetyl-CoA + Octanoyl-CoA ⇌ CoA + 3-Oxodecanoyl-CoA in the cytosol. Octanoyl-CoA:acetyl-CoA C-acyltransferase (EC 2.3.1.9, 2.3.1.16), encoded by EGBHEG_13825 or EGBHEG_24725.
- NAD + (S)-Hydroxydecanoyl-CoA ⇌ H+ + NADH + 3-Oxodecanoyl-CoA in the cytosol. (S)-Hydroxydecanoyl-CoA:NAD+ oxidoreductase (EC 1.1.1.35), encoded by EGBHEG_23535.
- Acetyl-CoA + Myristoyl-CoA ⇌ CoA + 3-Oxopalmitoyl-CoA in the cytosol. myristoyl-CoA:acetylCoA C-myristoyltransferase (EC 2.3.1.9, 2.3.1.16), encoded by EGBHEG_13825 or EGBHEG_24725.
- NAD + (S)-3-Hydroxyhexadecanoyl-CoA ⇌ H+ + NADH + 3-Oxopalmitoyl-CoA in the cytosol. (S)-3-Hydroxyhexadecanoyl-CoA:NAD+ oxidoreductase (EC 1.1.1.35), encoded by EGBHEG_23535.
- Acetyl-CoA + Decanoyl-CoA ⇌ CoA + 3-Oxododecanoyl-CoA in the cytosol. Decanoyl-CoA:acetyl-CoA C-acyltransferase (EC 2.3.1.9, 2.3.1.16), encoded by EGBHEG_13825 or EGBHEG_24725.
- NAD + (S)-3-Hydroxydodecanoyl-CoA ⇌ H+ + NADH + 3-Oxododecanoyl-CoA in the cytosol. (S)-3-Hydroxydodecanoyl-CoA:NAD+ oxidoreductase (EC 1.1.1.35), encoded by EGBHEG_23535.
- Acetyl-CoA + Hexanoyl-CoA ⇌ CoA + 3-Oxooctanoyl-CoA in the cytosol. Hexanoyl-CoA:acetyl-CoA C-acyltransferase (EC 2.3.1.9, 2.3.1.16), encoded by EGBHEG_13825 or EGBHEG_24725.
- NAD + (S)-Hydroxyoctanoyl-CoA ⇌ H+ + NADH + 3-Oxooctanoyl-CoA in the cytosol. (S)-Hydroxyoctanoyl-CoA:NAD+ oxidoreductase (EC 1.1.1.35), encoded by EGBHEG_23535.
- CoA + Benzoyl acetyl-CoA ⇌ H+ + Acetyl-CoA + Benzoyl-CoA in the cytosol. rxn03796 (EC 2.3.1.9, 2.3.1.16), encoded by EGBHEG_13825 or EGBHEG_24725.
- Acetyl-CoA + Acyl-CoA ⇌ CoA + 3-Oxoacyl-CoA in the cytosol. Acyl-CoA:acetyl-CoA C-acyltransferase (EC 2.3.1.9, 2.3.1.16), encoded by EGBHEG_13825 or EGBHEG_24725.
- NAD + (S)-3-Hydroxyacyl-CoA ⇌ H+ + NADH + 3-Oxoacyl-CoA in the cytosol. (3S)-3-Hydroxyacyl-CoA:NAD+ oxidoreductase (EC 1.1.1.35), encoded by EGBHEG_23535.
- Acetyl-CoA + Lauroyl-CoA ⇌ CoA + 3-Oxotetradecanoyl-CoA in the cytosol. Lauroyl-CoA:acetyl-CoA C-acyltransferase (EC 2.3.1.9, 2.3.1.16), encoded by EGBHEG_13825 or EGBHEG_24725.
- H+ + NADH + 3-Oxotetradecanoyl-CoA → NAD + (S)-3-Hydroxytetradecanoyl-CoA in the cytosol. (S)-3-Hydroxytetradecanoyl-CoA:NAD+ oxidoreductase (EC 1.1.1.35), encoded by EGBHEG_23535.
- Acetyl-CoA + OPC6-CoA ⇌ CoA + 3-Oxo-OPC8-CoA in the cytosol. rxn07681 (EC 2.3.1.9, 2.3.1.16), encoded by EGBHEG_13825 or EGBHEG_24725.
- NAD + 3-Hydroxy-OPC8-CoA ⇌ H+ + NADH + 3-Oxo-OPC8-CoA in the cytosol. rxn07680 (EC 1.1.1.35), encoded by EGBHEG_23535.
- Acetyl-CoA + OPC4-CoA ⇌ CoA + 3-Oxo-OPC6-CoA in the cytosol. rxn07685 (EC 2.3.1.9, 2.3.1.16), encoded by EGBHEG_13825 or EGBHEG_24725.
- NAD + 3-Hydroxy-OPC6-CoA ⇌ H+ + NADH + 3-Oxo-OPC6-CoA in the cytosol. rxn07684 (EC 1.1.1.35), encoded by EGBHEG_23535.
- Acetyl-CoA + (+)-7-Isojasmonic acid CoA ⇌ CoA + 3-Oxo-OPC4-CoA in the cytosol. rxn07689 (EC 2.3.1.9, 2.3.1.16), encoded by EGBHEG_13825 or EGBHEG_24725.
- NAD + 3-Hydroxy-OPC4-CoA ⇌ H+ + NADH + 3-Oxo-OPC4-CoA in the cytosol. rxn07688 (EC 1.1.1.35), encoded by EGBHEG_23535.
- Acetyl-CoA + (4Z,7Z,10Z,13Z,16Z,19Z)-Docosahexaenoyl-CoA ⇌ CoA + (6Z,9Z,12Z,15Z,18Z,21Z)-3-Oxotetracosahexa-6,9,12,15,18,21-enoyl-CoA in the cytosol. rxn07727 (EC 2.3.1.9, 2.3.1.16), encoded by EGBHEG_13825 or EGBHEG_24725.
- NAD + (6Z,9Z,12Z,15Z,18Z,21Z)-3-Hydroxytetracosahexa-6,9,12,15,18,21- enoyl-CoA ⇌ H+ + NADH + (6Z,9Z,12Z,15Z,18Z,21Z)-3-Oxotetracosahexa-6,9,12,15,18,21-enoyl-CoA in the cytosol. rxn07726 (EC 1.1.1.35, 1.1.1.211), encoded by EGBHEG_23535.
- Acetyl-CoA + (4Z,7Z,10Z,13Z,16Z)-Docosapentaenoyl-CoA ⇌ CoA + (6Z,9Z,12Z,15Z,18Z)-3-Oxotetracosapenta-6,9,12,15,18-enoyl-CoA in the cytosol. rxn07743 (EC 2.3.1.9, 2.3.1.16), encoded by EGBHEG_13825 or EGBHEG_24725.
- NAD + (6Z,9Z,12Z,15Z,18Z)-3-Hydroxytetracosapenta-6,9,12,15,18-enoyl-CoA ⇌ H+ + NADH + (6Z,9Z,12Z,15Z,18Z)-3-Oxotetracosapenta-6,9,12,15,18-enoyl-CoA in the cytosol. rxn07742 (EC 1.1.1.35, 1.1.1.211), encoded by EGBHEG_23535.
- CoA + 7-Methyl-3-oxo-6-octenoyl-CoA ⇌ Acetyl-CoA + 5-Methylhex-4-enoyl-CoA in the cytosol. 7-methyl-3-oxo-6-octenoyl-CoA:acetyl-CoA C-acyltransferase (EC 2.3.1.9, 2.3.1.16), encoded by EGBHEG_13825 or EGBHEG_24725.
- CoA + 5-Methyl-3-oxo-4-hexenoyl-CoA ⇌ H+ + Acetyl-CoA + Dimethylacryloyl-CoA in the cytosol. 3-methylcrotonyl-CoA:acetyl-CoA C-acyltransferase (EC 2.3.1.9, 2.3.1.16), encoded by EGBHEG_13825 or EGBHEG_24725.
- Crotonyl-CoA + FADH2 → H+ + FAD + Butyryl-CoA in the cytosol. Butanoyl-CoA:oxygen 2-oxidoreductase (EC 1.3.8.1), encoded by EGBHEG_05725 or EGBHEG_11625 or EGBHEG_14245 or EGBHEG_23550.
- ATP + CoA + Butyrate → PPi + H+ + AMP + Butyryl-CoA in the cytosol. Butanoate:CoA ligase (AMP-forming) (EC 6.2.1.3), no gene assigned.
- ATP + CoA + Palmitate → PPi + H+ + AMP + Palmitoyl-CoA in the cytosol. Palmitate:CoA ligase (AMP-forming) (EC 6.2.1.3), no gene assigned.
- O2 + 2 Isobutyryl-CoA → 2 H2O + 2 Methacrylyl-CoA in the cytosol. 2-Methylpropanoyl-CoA:oxygen 2,3-oxidoreductase (EC 1.3.8.1), encoded by EGBHEG_05725 or EGBHEG_11625 or EGBHEG_14245 or EGBHEG_23550.
- O2 + 2 2-Methylbutyryl-CoA → 2 H2O + 2 Tiglyl-CoA in the cytosol. (S)-2-methylbutanoyl-CoA:oxygen 2,3-oxidoreductase (EC 1.3.8.1), encoded by EGBHEG_05725 or EGBHEG_11625 or EGBHEG_14245 or EGBHEG_23550.
- NAD + 3alpha,7alpha,24-Trihydroxy-5beta-cholestanoyl-CoA ⇌ H+ + NADH + 3alpha,7alpha-Dihydroxy-5beta-24-oxocholestanoyl-CoA in the cytosol. 3alpha,7alpha,24-trihydroxy-5beta-cholestanoyl-CoA:NAD+ oxidoreductase (EC 1.1.1.35), encoded by EGBHEG_23535.
- CoA + 3alpha,7alpha-Dihydroxy-5beta-24-oxocholestanoyl-CoA → Propionyl-CoA + Chenodeoxyglycocholoyl-CoA in the cytosol. acetyl-CoA C-acyltransferase, putative / 3-ketoacyl-CoA thiolase, putative (EC 2.3.1.9, 2.3.1.16), encoded by EGBHEG_13825 or EGBHEG_24725.
- NAD + 3alpha,7alpha,12alpha,24-Tetrahydroxy-5beta-cholestanoyl-CoA ⇌ H+ + NADH + 3alpha,7alpha,12alpha-Trihydroxy-5beta-24-oxocholestanoyl-CoA in the cytosol. 3alpha,7alpha,12alpha,24-tetrahydroxy-5beta-cholestanoyl-CoA:NAD+ oxidoreductase (EC 1.1.1.35), encoded by EGBHEG_23535.
- NAD + (24R,25R)-3alpha,7alpha,12alpha,24-Tetrahydroxy-5beta-cholestan-26- oyl-CoA ⇌ H+ + NADH + 3alpha,7alpha,12alpha-Trihydroxy-5beta-24-oxocholestanoyl-CoA in the cytosol. 3alpha,7alpha,12alpha,24-tetrahydroxy-5beta-cholestanoyl-CoA:NAD+ oxidoreductase (EC 1.1.1.35), encoded by EGBHEG_23535.
- NAD + (Hydroxymethylphenyl)succinyl-CoA ⇌ H+ + NADH + Benzoylsuccinyl-CoA in the cytosol. (3S)-3-Hydroxyacyl-CoA:NAD+ oxidoreductase (EC 1.1.1.35), encoded by EGBHEG_23535.
- H+ + NADH + 3-Oxoadipyl-CoA → NAD + (3S)-3-Hydroxyadipyl-CoA in the cytosol. (S)-3-hydroxyacyl-CoA:NAD+ oxidoreductase (EC 1.1.1.35), encoded by EGBHEG_23535.
- ATP + CoA + fa1 → PPi + AMP + fa1coa in the cytosol. FACOAL140(ISO) (EC 6.2.1.3), no gene assigned.
- ATP + CoA + fa4 → PPi + AMP + fa4coa in the cytosol. FACOAL150(anteiso) (EC 6.2.1.3), no gene assigned.
- ATP + CoA + fa3 → PPi + AMP + fa3coa in the cytosol. FACOAL150(ISO) (EC 6.2.1.3), no gene assigned.
- ATP + CoA + fa6 → PPi + AMP + fa6coa in the cytosol. FACOAL160(ISO) (EC 6.2.1.3), no gene assigned.
- ATP + CoA + fa12 → PPi + AMP + fa12coa in the cytosol. FACOAL170(anteiso) (EC 6.2.1.3), no gene assigned.
- ATP + CoA + fa11 → PPi + AMP + fa11coa in the cytosol. FACOAL170(ISO) (EC 6.2.1.3), no gene assigned.
- ATP + CoA + Myristic acid → PPi + H+ + AMP + Myristoyl-CoA in the cytosol. acyl-coenzyme A ligase (EC 6.2.1.3), no gene assigned.
- NAD + 3-Hydroxy-5-methylhex-4-enoyl-CoA ⇌ H+ + NADH + 5-Methyl-3-oxo-4-hexenoyl-CoA in the cytosol. 3-hydroxy-5-methylhex-4-enoyl-CoA:NAD+ oxidoreductase (EC 1.1.1.35), encoded by EGBHEG_23535.
- ATP [cytosol] + CoA [cytosol] + H+ [extracellular space] + Decanoate [extracellular space] → PPi [cytosol] + 2 H+ [cytosol] + AMP [cytosol] + Decanoyl-CoA [cytosol]. fatty-acid-CoA ligase (decanoate transport via vectoral Co-A coupling) (EC 6.2.1.3), no gene assigned.
- ATP [cytosol] + CoA [cytosol] + H+ [extracellular space] + ddca [extracellular space] → PPi [cytosol] + 2 H+ [cytosol] + AMP [cytosol] + Lauroyl-CoA [cytosol]. fatty-acid-CoA ligase (dodecanoate transport via vectoral Co-A coupling) (EC 6.2.1.3), no gene assigned.
- ATP [cytosol] + CoA [cytosol] + H+ [extracellular space] + Myristic acid [extracellular space] → PPi [cytosol] + 2 H+ [cytosol] + AMP [cytosol] + Myristoyl-CoA [cytosol]. fatty-acid-CoA ligase (tetradecanoate transport via vectoral Co-A coupling) (EC 6.2.1.3), no gene assigned.
- ATP [cytosol] + CoA [cytosol] + H+ [extracellular space] + tetradecenoate [extracellular space] → PPi [cytosol] + H+ [cytosol] + AMP [cytosol] + Tetradecenoyl-CoA [cytosol]. fatty-acid-CoA ligase (tetradecenoate transport via vectoral Co-A coupling) (EC 6.2.1.3), no gene assigned.
- ATP [cytosol] + CoA [cytosol] + H+ [extracellular space] + Palmitate [extracellular space] → PPi [cytosol] + 2 H+ [cytosol] + AMP [cytosol] + Palmitoyl-CoA [cytosol]. fatty-acid-CoA ligase (hexadecanoate transport via vectoral Co-A coupling) (EC 6.2.1.3), no gene assigned.
- ATP [cytosol] + CoA [cytosol] + H+ [extracellular space] + hexadecenoate [extracellular space] → PPi [cytosol] + H+ [cytosol] + AMP [cytosol] + Hexadecenoyl-CoA [cytosol]. fatty-acid-CoA ligase (hexadecenoate transport via vectoral Co-A coupling) (EC 6.2.1.3), no gene assigned.
- ATP [cytosol] + CoA [cytosol] + H+ [extracellular space] + ocdca [extracellular space] → PPi [cytosol] + 2 H+ [cytosol] + AMP [cytosol] + strcoa [cytosol]. fatty-acid-CoA ligase (octadecanoate transport via vectoral Co-A coupling) (EC 6.2.1.3), no gene assigned.
- ATP [cytosol] + CoA [cytosol] + H+ [extracellular space] + octadecenoate [extracellular space] → PPi [cytosol] + H+ [cytosol] + AMP [cytosol] + Octadecenoyl-CoA [cytosol]. fatty-acid-CoA ligase (octadecenoate transport via vectoral Co-A coupling) (EC 6.2.1.3), no gene assigned.
- ATP [cytosol] + CoA [cytosol] + H+ [extracellular space] + Hexanoate [extracellular space] → PPi [cytosol] + 2 H+ [cytosol] + AMP [cytosol] + Hexanoyl-CoA [cytosol]. fatty-acid-CoA ligase (hexanoate transport via vectoral Co-A coupling) (EC 6.2.1.3), no gene assigned.
- H+ + FAD + Hexanoyl-CoA ⇌ FADH2 + (2E)-Hexenoyl-CoA in the cytosol. Hexanoyl-CoA:(acceptor) 2,3-oxidoreductase (EC 1.3.8.1), encoded by EGBHEG_05725 or EGBHEG_11625 or EGBHEG_14245 or EGBHEG_23550.
- ATP [cytosol] + CoA [cytosol] + H+ [extracellular space] + octanoate [extracellular space] → PPi [cytosol] + 2 H+ [cytosol] + AMP [cytosol] + Octanoyl-CoA [cytosol]. fatty-acid-CoA ligase (octanoate transport via vectoral Co-A coupling) (EC 6.2.1.3), no gene assigned.
- NAD + (S)-3-Hydroxyoctadecanoyl-CoA → H+ + NADH + 3-Oxostearoyl-CoA in the cytosol. 3-hydroxyacyl-CoA dehydrogenase (3-oxooctadecanoyl-CoA) (EC 1.1.1.35), encoded by EGBHEG_23535.
- CoA + 3-Oxostearoyl-CoA → H+ + Acetyl-CoA + Palmitoyl-CoA in the cytosol. 3-ketoacyl-CoA thiolase (EC 2.3.1.9, 2.3.1.16), encoded by EGBHEG_13825 or EGBHEG_24725.
- ATP + CoA + octanoate → PPi + H+ + AMP + Octanoyl-CoA in the cytosol. octanoyl-CoA ligase (EC 6.2.1.3), no gene assigned.
- ATP + CoA + octadecynoate → PPi + AMP + Octadecynoyl-CoA in the cytosol. fatty-acid--CoA ligase (octadecynoate) (EC 6.2.1.3), no gene assigned.
- ATP + CoA + ocdca → PPi + H+ + AMP + strcoa in the cytosol. acyl-coenzyme A ligase (EC 6.2.1.3), no gene assigned.
- ATP + CoA + ddca → PPi + H+ + AMP + Lauroyl-CoA in the cytosol. acyl-coenzyme A ligase (EC 6.2.1.3), no gene assigned.
- ATP + CoA + Decanoate → PPi + H+ + AMP + Decanoyl-CoA in the cytosol. fatty-acid--CoA ligase (decanoate), peroxisomal (EC 6.2.1.3), no gene assigned.
- ATP + CoA + Fatty acid (Iso-C16:1) ⇌ PPi + H+ + AMP + Iso-C16:1 CoA in the cytosol. fatty-acid--CoA ligase (Iso-C16:1) (EC 6.2.1.3), no gene assigned.
- ATP + CoA + Fatty acid (Anteiso-C17:1) ⇌ PPi + H+ + AMP + Anteiso-C17:1 CoA in the cytosol. fatty-acid--CoA ligase (anteiso-C17:1) (EC 6.2.1.3), no gene assigned.
- ATP + CoA + Fatty acid (Iso-C17:1) ⇌ PPi + H+ + AMP + Iso-C17:1 CoA in the cytosol. fatty-acid--CoA ligase (Iso-C17:1) (EC 6.2.1.3), no gene assigned.
- ATP + CoA + fa1 → PPi + AMP + Iso-C14:0 CoA in the cytosol. fatty-acid--CoA ligase (Iso-C14:0) (EC 6.2.1.3), no gene assigned.
- ATP + CoA + fa4 → PPi + AMP + Anteiso-C15:0 CoA in the cytosol. fatty-acid--CoA ligase (anteiso-C15:0) (EC 6.2.1.3), no gene assigned.
- ATP + CoA + fa3 → PPi + AMP + Iso-C15:0 CoA in the cytosol. fatty-acid--CoA ligase (Iso-C15:0) (EC 6.2.1.3), no gene assigned.
- ATP + CoA + fa6 → PPi + AMP + Iso-C16:0 CoA in the cytosol. fatty-acid--CoA ligase (Iso-C16:0) (EC 6.2.1.3), no gene assigned.
- ATP + CoA + fa11 → PPi + AMP + Iso-C17:0 CoA in the cytosol. fatty-acid--CoA ligase (Iso-C17:0) (EC 6.2.1.3), no gene assigned.
- ATP + CoA + Oleate → PPi + H+ + AMP + cis-octadec-9-enoyl-coa in the cytosol. acyl coa transferase (c18:1(c9)) (EC 6.2.1.3), no gene assigned.
- NAD + (2R)-3-hydroxy-2-methylpropanoate ⇌ H+ + NADH + (2S)-2-methyl-3-oxopropanoate in the cytosol. 3-Hydroxy-2-methylpropanoate:NAD+ oxidoreductase (EC 1.1.1.35), encoded by EGBHEG_23535.

Genes: EGBHEG_13825, EGBHEG_24725, EGBHEG_05725, EGBHEG_11625, EGBHEG_14245, EGBHEG_23550, EGBHEG_23535

Subsystem: oleate beta-oxidation